One subsystem of SRR9220660.asm1 (Gibbons-Lab/2021_microbiome_course_data), a genome-scale metabolic model of an organism or community that the file does not name: 19 reactions and 40 genes.
The model file names no subsystems; reactions are grouped by the subsystem or pathway that their identifiers have in BiGG, VMH, KEGG or MetaCyc, so a group may be only a fragment of its pathway.

reaction | equation | compartment | EC | gene rule | PMID
Oxoglutarate dehydrogenase (dihydrolipoamide S-succinyltransferase) | CoA + S Succinyldihydrolipoamide -> Dihydrolipoamide + Succinyl-CoA | cytosol | 2.3.1.61 | k141_242_82 | -
Succinyl-CoA synthetase (ADP-forming) | ATP + CoA + Succinate <-> ADP + Phosphate + Succinyl-CoA | cytosol | 6.2.1.5 | k141_242_80 or k141_463_64 or (k141_242_80 and k141_242_81) | -
FRD | FADH2 + Fumarate -> FAD + Succinate | cytosol | 1.3.5.1 | (k141_242_84 and k141_242_85) or (k141_949_10 and k141_949_7 and k141_949_8) | -
Fumarate reductase | 2-Demethylmenaquinol 8 + Fumarate -> 2-Demethylmenaquinone 8 + Succinate | cytosol | 1.3.99.1 | k141_242_85 or (k141_242_84 and k141_242_85) or (k141_242_84 and k141_242_85 and k141_242_86 and k141_242_87) or (k141_949_10 and k141_949_7 and k141_949_8 and k141_949_9) | -
Fumarase | Fumarate + H2O <-> L-Malate | cytosol | 4.2.1.2 | k141_670_52 or k141_670_53 or k141_703_1 or k141_74_2 or k141_949_41 or (k141_670_52 and k141_949_41) | -
Malate dehydrogenase | L-Malate + NAD+ <-> H+ + NADH + Oxaloacetate | cytosol | 1.1.1.299, 1.1.1.37 | k141_670_214 or k141_831_30 | -
Citrate synthase | Acetyl-CoA + H2O + Oxaloacetate -> Citrate + CoA + H+ | cytosol | 2.3.3.1, 2.3.3.16, 2.3.3.3 | k141_242_89 or k141_391_174 or k141_689_3 | -
Aconitate hydratase | Citrate <-> Isocitrate | cytosol | 4.2.1.3 | k141_761_222 or k141_761_223 or k141_761_265 or k141_93_70 | -
Aconitase (half-reaction B, Isocitrate hydro-lyase) | Cis-Aconitate + H2O <-> Isocitrate | cytosol | 4.2.1.3 | k141_242_35 or k141_761_222 or k141_761_265 or k141_93_70 | -
Isocitrate dehydrogenase (NADP) | Isocitrate + NADP+ <-> 2-Oxoglutarate + CO2 + NADPH | cytosol | 1.1.1.42 | k141_105_14 | -
2-Oxogluterate dehydrogenase | 2-Oxoglutarate + CoA + NAD+ -> CO2 + NADH + Succinyl-CoA | cytosol | 1.2.1.52, 1.2.4.2, 1.8.1.4, 2.3.1.61 | (k141_242_82 and k141_242_83) or (k141_391_204 and k141_761_263) or (k141_242_82 and k141_242_83 and k141_391_204) or (k141_242_82 and k141_242_83 and k141_761_263) | -
MNXR84838 | 2-Oxoglutarate + CoA + 2 Oxidized ferredoxin -> CO2 + 2 Reduced ferredoxin + H+ + Succinyl-CoA | cytosol | - | k141_242_83 | -
2 oxoglutarate decarboxylase | 2-Oxoglutarate + H+ -> CO2 + Succinic semialdehyde | cytosol | 4.1.1.71 | k141_242_83 or k141_700_116 or k141_700_208 | -
Aconitase (half-reaction A, Citrate hydro-lyase) | Citrate <-> Cis-Aconitate + H2O | cytosol | 4.2.1.3 | k141_242_35 or k141_761_222 or k141_761_265 or k141_93_70 | -
Citrate lyase | Citrate -> Acetate + Oxaloacetate | cytosol | 4.1.3.6 | (k141_242_173 and k141_242_174) or (k141_242_172 and k141_242_173 and k141_242_174) or (k141_242_172 and k141_242_173 and k141_242_174 and k141_242_175) | -
Malate dehydrogenase (ubiquinone 8 as acceptor) | L-Malate + Ubiquinone-8 -> Oxaloacetate + Ubiquinol-8 | cytosol | - | k141_689_41 | -
Malate dehydrogenase (menaquinone 8 as acceptor) | L-Malate + Menaquinone 8 -> Menaquinol 8 + Oxaloacetate | cytosol | - | k141_689_41 | -
Fumarate reductase | Fumarate + Menaquinol 8 -> Menaquinone 8 + Succinate | cytosol | - | k141_242_85 or (k141_242_84 and k141_242_85) or (k141_242_84 and k141_242_85 and k141_242_86 and k141_242_87) or (k141_949_10 and k141_949_7 and k141_949_8 and k141_949_9) | -
Succinate dehydrogenase | FADH2 + Fumarate -> FAD + Succinate | cytosol | 1.3.5.1 | k141_518_48 or k141_703_40 or (k141_242_84 and k141_242_85) or (k141_949_10 and k141_949_7 and k141_949_8) or (k141_242_84 and k141_242_85 and k141_242_86 and k141_242_87) | -

Subsystem: Citric Acid Cycle